One subsystem of filtered-Reactions.tbl (DriesClose/Validation-PaRMMoSaHN), a genome-scale metabolic model of an organism or community that the file does not name: 3 reactions and 5 genes.

reaction | equation | compartment | EC | gene rule | PMID
NADH:ubiquinone oxidoreductase | H+ + NADH + Q → NAD + QH2 | cytosol | 7.1.1.2, 1.6.5.3 | KDHFCO_01890 or KDHFCO_09010 or KDHFCO_09015 | -
cytochrome oxidase bd (ubiquinol-8: 2 protons) (periplasm) | 2 H+ [cytosol] + 0.5 O2 [cytosol] + Ubiquinol-8 [cytosol] → H2O [cytosol] + 2 H+ [extracellular space] + Ubiquinone-8 [cytosol] | several | 7.1.1.7, 1.10.3.14 | KDHFCO_09640 and KDHFCO_09645 | -
ubiquinol oxidase | 4 H+ [cytosol] + O2 [cytosol] + 2 Ubiquinol-8 [cytosol] → 2 H2O [cytosol] + 4 H+ [extracellular space] + 2 Ubiquinone-8 [cytosol] | several | 7.1.1.7, 1.10.3.14 | KDHFCO_09640 and KDHFCO_09645 | -

Subsystem: NADH to cytochrome bd oxidase electron transfer II